Glucocorticoid biosynthesis in Homo sapiens
Subsystem of blankName (saracardoso/Metabolic_Models), a genome-scale metabolic model of Homo sapiens. It holds 11 reactions and 8 genes.

- NAD+ + pregnenolone -> H+ + NADH + pregn-5-ene-3,20-dione in the cytosol. MAR01979 (EC 1.1.1.145), encoded by HSD3B1 or HSD3B2. PMID 2243100, 2770297, 1944309, 12832414. Closed in the default model.
- pregn-5-ene-3,20-dione -> progesterone in the cytosol. MAR01980 (EC 5.3.3.1), encoded by HSD3B1 or HSD3B2. PMID 2243100, 2770297, 1944309, 12832414. Closed in the default model.
- H+ + NADPH + O2 + progesterone -> 17alpha-hydroxyprogesterone + H2O + NADP+ in the cytosol. MAR01981 (EC 1.14.99.9), encoded by CYP17A1. PMID 10406467.
- 17alpha-hydroxyprogesterone + NADPH + O2 -> 4-androstene-3,17-dione + acetate + H2O + NADP+ in the cytosol. MAR01985 (EC 1.14.99.-), encoded by CYP17A1 or BCO2. PMID 7578007, 10049998, 10049998, 7578007.
- 17alpha-hydroxyprogesterone + H+ + NADPH + O2 -> 11-deoxycortisol + H2O + NADP+ in the cytosol. MAR01988 (EC 1.14.99.10), encoded by CYP21A2. PMID 3487786, 3038528.
- 17alpha-hydroxyprogesterone + NADPH + O2 <-> 4-androstene-3,17-dione + acetate + H2O + NADP+ in the endoplasmic reticulum. MAR01987 (EC 1.14.99.-), encoded by CYP17A1 or BCO2. PMID 7578007, 10049998, 10049998, 7578007.
- 11-deoxycortisol + H+ + NADPH + O2 -> cortisol + H2O + NADP+ in the mitochondria. MAR01995 (EC 1.14.15.4), encoded by CYP11B1 or CYP11B2. PMID 2592361, 1741400, 9536209. Closed in the default model.
- cortisol + H+ + 2 NADPH + O2 -> 11beta-hydroxyandrost-4-ene-3,17-dione + acetate + 2 H2O + 2 NADP+ in the mitochondria. MAR02000 (EC 1.14.15.4, 1.14.99.-), encoded by CYP17A1 or CYP11B1 or CYP11B2 or BCO2. PMID 10049998.
- cortisol + NADP+ -> cortisone + H+ + NADPH in the cytosol. MAR01996 (EC 1.1.1.146), encoded by HSD11B1. PMID 1885595.
- cortisol + H+ + 2 NADPH + O2 -> 11beta-hydroxyandrost-4-ene-3,17-dione + acetate + 2 H2O + 2 NADP+ in the cytosol. MAR01999 (EC 1.14.15.4, 1.14.99.9), encoded by CYP17A1 or CYP11B1 or CYP11B2 or BCO2. PMID 10049998.
- cortisol + H+ + 2 NADPH + O2 -> 11beta-hydroxyandrost-4-ene-3,17-dione + acetate + 2 H2O + 2 NADP+ in the endoplasmic reticulum. MAR02001 (EC 1.14.15.4, 1.14.99.-), encoded by CYP17A1 or CYP11B1 or CYP11B2 or BCO2. PMID 10049998. Closed in the default model.

Genes: HSD3B1, HSD3B2, CYP17A1, BCO2, CYP21A2, CYP11B1, CYP11B2, HSD11B1